Metabolic pathways - Porphyrobacter sp. CACIAM 03H1 (part 1 of 3)
KEGG pathway porc01100
Organism: Porphyrobacter sp. CACIAM 03H1 (Prokaryotes > Bacteria > Alphaproteobacteria > Porphyrobacter)
Derived from the reference map by orthology, which does not show that the pathway is active here.
Only part of this genome's gene assignments is listed here.
Class: Pathway map

Fatty acid biosynthesis, elongation (module M00083, complete in this genome):
1. Acetyl-[acyl-carrier protein] + Malonyl-[acyl-carrier protein] <=> Acetoacetyl-[acp]. Acetyl-[acyl-carrier protein] + Malonyl-[acyl-carrier protein] <=> Acetoacetyl-[acp] + CO2 + Acyl-carrier protein (R04355, EC 2.3.1.179). Catalysed by 3-oxoacyl-[acyl-carrier-protein] synthase II: fabF (CBR61_08410).
2. Acetoacetyl-[acp] <=> (3R)-3-Hydroxybutanoyl-[acyl-carrier protein]. (3R)-3-Hydroxybutanoyl-[acyl-carrier protein] + NADP+ <=> Acetoacetyl-[acp] + NADPH + H+ (R04533, EC 1.1.1.100). Catalysed by 3-oxoacyl-[acyl-carrier protein] reductase: fabG (CBR61_11670), CBR61_14845.
3. (3R)-3-Hydroxybutanoyl-[acyl-carrier protein] <=> But-2-enoyl-[acyl-carrier protein]. (3R)-3-Hydroxybutanoyl-[acyl-carrier protein] <=> But-2-enoyl-[acyl-carrier protein] + H2O (R04428, EC 4.2.1.59). Catalysed by 3-hydroxyacyl-[acyl-carrier-protein] dehydratase: fabZ (CBR61_08255).
4. But-2-enoyl-[acyl-carrier protein] <=> Butyryl-[acp]. Reaction R04429 or R04430.
5. Butyryl-[acp] + Malonyl-[acyl-carrier protein] <=> 3-Oxohexanoyl-[acp]. Butyryl-[acp] + Malonyl-[acyl-carrier protein] <=> 3-Oxohexanoyl-[acp] + CO2 + Acyl-carrier protein (R04952, EC 2.3.1.179). Catalysed by 3-oxoacyl-[acyl-carrier-protein] synthase II: fabF.
6. 3-Oxohexanoyl-[acp] <=> (3R)-3-Hydroxyhexanoyl-[acyl-carrier protein]. (3R)-3-Hydroxyhexanoyl-[acyl-carrier protein] + NADP+ <=> 3-Oxohexanoyl-[acp] + NADPH + H+ (R04953, EC 1.1.1.100). Catalysed by 3-oxoacyl-[acyl-carrier protein] reductase: fabG, CBR61_14845.
7. (3R)-3-Hydroxyhexanoyl-[acyl-carrier protein] <=> trans-Hex-2-enoyl-[acp]. (3R)-3-Hydroxyhexanoyl-[acyl-carrier protein] <=> trans-Hex-2-enoyl-[acp] + H2O (R04954, EC 4.2.1.59). Catalysed by 3-hydroxyacyl-[acyl-carrier-protein] dehydratase: fabZ.
8. trans-Hex-2-enoyl-[acp] <=> Hexanoyl-[acp]. Reaction R04955 or R04956.
9. Hexanoyl-[acp] + Malonyl-[acyl-carrier protein] <=> 3-Oxooctanoyl-[acp]. Hexanoyl-[acp] + Malonyl-[acyl-carrier protein] <=> 3-Oxooctanoyl-[acp] + CO2 + Acyl-carrier protein (R04957, EC 2.3.1.179). Catalysed by 3-oxoacyl-[acyl-carrier-protein] synthase II: fabF.
10. 3-Oxooctanoyl-[acp] <=> (3R)-3-Hydroxyoctanoyl-[acyl-carrier protein]. (3R)-3-Hydroxyoctanoyl-[acyl-carrier protein] + NADP+ <=> 3-Oxooctanoyl-[acp] + NADPH + H+ (R04536, EC 1.1.1.100). Catalysed by 3-oxoacyl-[acyl-carrier protein] reductase: fabG, CBR61_14845.
11. (3R)-3-Hydroxyoctanoyl-[acyl-carrier protein] <=> trans-Oct-2-enoyl-[acp]. (3R)-3-Hydroxyoctanoyl-[acyl-carrier protein] <=> trans-Oct-2-enoyl-[acp] + H2O (R04537, EC 4.2.1.59). Catalysed by 3-hydroxyacyl-[acyl-carrier-protein] dehydratase: fabZ.
12. trans-Oct-2-enoyl-[acp] <=> Octanoyl-[acp]. Reaction R04958 or R04959.
13. Octanoyl-[acp] + Malonyl-[acyl-carrier protein] <=> 3-Oxodecanoyl-[acp]. Octanoyl-[acp] + Malonyl-[acyl-carrier protein] <=> 3-Oxodecanoyl-[acp] + CO2 + Acyl-carrier protein (R04960, EC 2.3.1.179). Catalysed by 3-oxoacyl-[acyl-carrier-protein] synthase II: fabF.
14. 3-Oxodecanoyl-[acp] <=> (3R)-3-Hydroxydecanoyl-[acyl-carrier protein]. (3R)-3-Hydroxydecanoyl-[acyl-carrier protein] + NADP+ <=> 3-Oxodecanoyl-[acp] + NADPH (R04534, EC 1.1.1.100). Catalysed by 3-oxoacyl-[acyl-carrier protein] reductase: fabG, CBR61_14845.
15. (3R)-3-Hydroxydecanoyl-[acyl-carrier protein] <=> trans-Dec-2-enoyl-[acp]. (3R)-3-Hydroxydecanoyl-[acyl-carrier protein] <=> trans-Dec-2-enoyl-[acp] + H2O (R04535, EC 4.2.1.59). Catalysed by 3-hydroxyacyl-[acyl-carrier-protein] dehydratase: fabZ.
16. trans-Dec-2-enoyl-[acp] <=> Decanoyl-[acp]. Reaction R04961 or R04962.
17. Decanoyl-[acp] + Malonyl-[acyl-carrier protein] <=> 3-Oxododecanoyl-[acp]. Decanoyl-[acp] + Malonyl-[acyl-carrier protein] <=> 3-Oxododecanoyl-[acp] + CO2 + Acyl-carrier protein (R04963, EC 2.3.1.179). Catalysed by 3-oxoacyl-[acyl-carrier-protein] synthase II: fabF.
18. 3-Oxododecanoyl-[acp] <=> (3R)-3-Hydroxydodecanoyl-[acyl-carrier protein]. (3R)-3-Hydroxydodecanoyl-[acyl-carrier protein] + NADP+ <=> 3-Oxododecanoyl-[acp] + NADPH + H+ (R04964, EC 1.1.1.100). Catalysed by 3-oxoacyl-[acyl-carrier protein] reductase: fabG, CBR61_14845.
19. (3R)-3-Hydroxydodecanoyl-[acyl-carrier protein] <=> trans-Dodec-2-enoyl-[acp]. (3R)-3-Hydroxydodecanoyl-[acyl-carrier protein] <=> trans-Dodec-2-enoyl-[acp] + H2O (R04965, EC 4.2.1.59). Catalysed by 3-hydroxyacyl-[acyl-carrier-protein] dehydratase: fabZ.
20. trans-Dodec-2-enoyl-[acp] <=> Dodecanoyl-[acyl-carrier protein]. Reaction R04724 or R04725.
21. Dodecanoyl-[acyl-carrier protein] + Malonyl-[acyl-carrier protein] <=> 3-Oxotetradecanoyl-[acp]. Dodecanoyl-[acyl-carrier protein] + Malonyl-[acyl-carrier protein] <=> 3-Oxotetradecanoyl-[acp] + CO2 + Acyl-carrier protein (R04726, EC 2.3.1.179). Catalysed by 3-oxoacyl-[acyl-carrier-protein] synthase II: fabF.
22. 3-Oxotetradecanoyl-[acp] <=> (3R)-3-Hydroxytetradecanoyl-[acyl-carrier protein]. (3R)-3-Hydroxytetradecanoyl-[acyl-carrier protein] + NADP+ <=> 3-Oxotetradecanoyl-[acp] + NADPH + H+ (R04566, EC 1.1.1.100). Catalysed by 3-oxoacyl-[acyl-carrier protein] reductase: fabG, CBR61_14845.
23. (3R)-3-Hydroxytetradecanoyl-[acyl-carrier protein] <=> trans-Tetradec-2-enoyl-[acp]. (3R)-3-Hydroxytetradecanoyl-[acyl-carrier protein] <=> trans-Tetradec-2-enoyl-[acp] + H2O (R04568, EC 4.2.1.59). Catalysed by 3-hydroxyacyl-[acyl-carrier-protein] dehydratase: fabZ.
24. trans-Tetradec-2-enoyl-[acp] <=> Tetradecanoyl-[acp]. Reaction R04966 or R04967.
25. Tetradecanoyl-[acp] + Malonyl-[acyl-carrier protein] <=> 3-Oxohexadecanoyl-[acp]. Tetradecanoyl-[acp] + Malonyl-[acyl-carrier protein] <=> 3-Oxohexadecanoyl-[acp] + CO2 + Acyl-carrier protein (R04968, EC 2.3.1.179). Catalysed by 3-oxoacyl-[acyl-carrier-protein] synthase II: fabF.
26. 3-Oxohexadecanoyl-[acp] <=> (3R)-3-Hydroxypalmitoyl-[acyl-carrier protein]. (3R)-3-Hydroxypalmitoyl-[acyl-carrier protein] + NADP+ <=> 3-Oxohexadecanoyl-[acp] + NADPH + H+ (R04543, EC 1.1.1.100). Catalysed by 3-oxoacyl-[acyl-carrier protein] reductase: fabG, CBR61_14845.
27. (3R)-3-Hydroxypalmitoyl-[acyl-carrier protein] <=> trans-Hexadec-2-enoyl-[acp]. (3R)-3-Hydroxypalmitoyl-[acyl-carrier protein] <=> trans-Hexadec-2-enoyl-[acp] + H2O (R04544, EC 4.2.1.59). Catalysed by 3-hydroxyacyl-[acyl-carrier-protein] dehydratase: fabZ.
28. trans-Hexadec-2-enoyl-[acp] <=> Hexadecanoyl-[acp]. Reaction R04969 or R04970.

Histidine biosynthesis, PRPP => histidine (module M00026, complete in this genome):
1. 5-Phospho-alpha-D-ribose 1-diphosphate <=> 1-(5-Phospho-D-ribosyl)-ATP. 1-(5-Phospho-D-ribosyl)-ATP + Diphosphate <=> ATP + 5-Phospho-alpha-D-ribose 1-diphosphate (R01071, EC 2.4.2.17). Catalysed by ATP phosphoribosyltransferase: CBR61_07425.
2. 1-(5-Phospho-D-ribosyl)-ATP <=> Phosphoribosyl-AMP. 1-(5-Phospho-D-ribosyl)-ATP + H2O <=> Phosphoribosyl-AMP + Diphosphate (R04035, EC 3.6.1.31). Catalysed by phosphoribosyl-ATP pyrophosphohydrolase: CBR61_05380.
3. Phosphoribosyl-AMP <=> 5-(5-Phospho-D-ribosylaminoformimino)-1-(5-phosphoribosyl)-imidazole-4-carboxamide. Phosphoribosyl-AMP + H2O <=> 5-(5-Phospho-D-ribosylaminoformimino)-1-(5-phosphoribosyl)-imidazole-4-carboxamide (R04037, EC 3.5.4.19). Catalysed by phosphoribosyl-AMP cyclohydrolase: CBR61_10420.
4. 5-(5-Phospho-D-ribosylaminoformimino)-1-(5-phosphoribosyl)-imidazole-4-carboxamide <=> N-(5'-Phospho-D-1'-ribulosylformimino)-5-amino-1-(5''-phospho-D-ribosyl)-4-imidazolecarboxamide (R04640, EC 5.3.1.16). Catalysed by phosphoribosylformimino-5-aminoimidazole carboxamide ribotide isomerase: hisA (CBR61_05370).
5. N-(5'-Phospho-D-1'-ribulosylformimino)-5-amino-1-(5''-phospho-D-ribosyl)-4-imidazolecarboxamide <=> D-erythro-1-(Imidazol-4-yl)glycerol 3-phosphate. N-(5'-Phospho-D-1'-ribulosylformimino)-5-amino-1-(5''-phospho-D-ribosyl)-4-imidazolecarboxamide + L-Glutamine <=> D-erythro-1-(Imidazol-4-yl)glycerol 3-phosphate + 1-(5'-Phosphoribosyl)-5-amino-4-imidazolecarboxamide + L-Glutamate (R04558, EC 4.3.2.10). Catalysed by imidazole glycerol-phosphate synthase subunit HisF: CBR61_05375; imidazole glycerol-phosphate synthase subunit HisH: hisH (CBR61_05365).
6. D-erythro-1-(Imidazol-4-yl)glycerol 3-phosphate <=> 3-(Imidazol-4-yl)-2-oxopropyl phosphate. Reaction R03457.
7. 3-(Imidazol-4-yl)-2-oxopropyl phosphate <=> L-Histidinol phosphate. Reaction R03243.
8. L-Histidinol phosphate <=> L-Histidinol. L-Histidinol phosphate + H2O <=> L-Histidinol + Orthophosphate (R03013, EC 3.1.3.15). Catalysed by histidinol-phosphatase: hisN (CBR61_01175).
9. L-Histidinol <=> L-Histidinal. L-Histidinol + NAD+ <=> L-Histidinal + NADH + H+ (R03012, EC 1.1.1.23). Catalysed by histidinol dehydrogenase: hisD (CBR61_07420).
10. L-Histidinal <=> L-Histidine. L-Histidinal + H2O + NAD+ <=> L-Histidine + NADH + H+ (R01163, EC 1.1.1.23). Catalysed by histidinol dehydrogenase: hisD.

Citrate cycle, first carbon oxidation, oxaloacetate => 2-oxoglutarate (module M00010, complete in this genome):
1. Oxaloacetate + Acetyl-CoA <=> Citrate. Citrate + CoA <=> Acetyl-CoA + H2O + Oxaloacetate (R00351, EC 2.3.3.1). Catalysed by citrate synthase: CBR61_10990.
2. Citrate <=> Isocitrate. Citrate <=> cis-Aconitate + H2O (R01325, EC 4.2.1.3). Catalysed by aconitate hydratase A / 2-methylisocitrate dehydratase: acnA (CBR61_04415). Then: Isocitrate <=> cis-Aconitate + H2O (R01900, EC 4.2.1.3). Catalysed by aconitate hydratase A / 2-methylisocitrate dehydratase: acnA. Alternatively: Citrate <=> Isocitrate (R01324, EC 4.2.1.3). Catalysed by aconitate hydratase A / 2-methylisocitrate dehydratase: acnA.
3. Isocitrate <=> 2-Oxoglutarate. Isocitrate + NADP+ <=> Oxalosuccinate + NADPH + H+ (R01899, EC 1.1.1.42). Catalysed by isocitrate dehydrogenase: CBR61_12075. Then: Oxalosuccinate <=> 2-Oxoglutarate + CO2 (R00268, EC 1.1.1.42). Catalysed by isocitrate dehydrogenase: CBR61_12075. Alternatively: Isocitrate + NADP+ <=> 2-Oxoglutarate + CO2 + NADPH + H+ (R00267, EC 1.1.1.42). Catalysed by isocitrate dehydrogenase: CBR61_12075.

Valine/isoleucine biosynthesis, pyruvate => valine / 2-oxobutanoate => isoleucine (module M00019, complete in this genome):
1. Pyruvate <=> (S)-2-Acetolactate. (S)-2-Acetolactate + CO2 <=> 2 Pyruvate (R00226, EC 2.2.1.6). Catalysed by acetolactate synthase I/II/III large subunit: ilvB (CBR61_10005).
2. (S)-2-Acetolactate => 3-Hydroxy-3-methyl-2-oxobutanoic acid. Reaction R05071.
3. 3-Hydroxy-3-methyl-2-oxobutanoic acid => (R)-2,3-Dihydroxy-3-methylbutanoate. Reaction R04440.
4. (R)-2,3-Dihydroxy-3-methylbutanoate <=> 3-Methyl-2-oxobutanoic acid. (R)-2,3-Dihydroxy-3-methylbutanoate <=> 3-Methyl-2-oxobutanoic acid + H2O (R04441, EC 4.2.1.9). Catalysed by dihydroxy-acid dehydratase: ilvD (CBR61_11305).
5. 3-Methyl-2-oxobutanoic acid <=> L-Valine. L-Valine + 2-Oxoglutarate <=> 3-Methyl-2-oxobutanoic acid + L-Glutamate (R01214, EC 2.6.1.42). Catalysed by branched-chain amino acid aminotransferase: CBR61_12610.
6. New starting compound: 2-Oxobutanoate <=> (S)-2-Aceto-2-hydroxybutanoate. Pyruvate + 2-Oxobutanoate <=> (S)-2-Aceto-2-hydroxybutanoate + CO2 (R08648, EC 2.2.1.6). Catalysed by acetolactate synthase I/II/III large subunit: ilvB.
7. (S)-2-Aceto-2-hydroxybutanoate => (R)-3-Hydroxy-3-methyl-2-oxopentanoate. Reaction R05069.
8. (R)-3-Hydroxy-3-methyl-2-oxopentanoate => (R)-2,3-Dihydroxy-3-methylpentanoate. Reaction R05068.
9. (R)-2,3-Dihydroxy-3-methylpentanoate <=> (S)-3-Methyl-2-oxopentanoic acid. (R)-2,3-Dihydroxy-3-methylpentanoate <=> (S)-3-Methyl-2-oxopentanoic acid + H2O (R05070, EC 4.2.1.9). Catalysed by dihydroxy-acid dehydratase: ilvD.
10. (S)-3-Methyl-2-oxopentanoic acid <=> L-Isoleucine. L-Isoleucine + 2-Oxoglutarate <=> (S)-3-Methyl-2-oxopentanoic acid + L-Glutamate (R02199, EC 2.6.1.42). Catalysed by branched-chain amino acid aminotransferase: CBR61_12610.

Citrate cycle, second carbon oxidation, 2-oxoglutarate => oxaloacetate (module M00011, complete in this genome):
1. 2-Oxoglutarate + Enzyme N6-(lipoyl)lysine => [Dihydrolipoyllysine-residue succinyltransferase] S-succinyldihydrolipoyllysine. Reaction R00621 then R03316 or R01700.
2. [Dihydrolipoyllysine-residue succinyltransferase] S-succinyldihydrolipoyllysine => Succinyl-CoA + Enzyme N6-(dihydrolipoyl)lysine. Reaction R02570.
3. Enzyme N6-(dihydrolipoyl)lysine <=> Enzyme N6-(lipoyl)lysine. Enzyme N6-(dihydrolipoyl)lysine + NAD+ <=> Enzyme N6-(lipoyl)lysine + NADH + H+ (R07618, EC 1.8.1.4). Catalysed by dihydrolipoyl dehydrogenase: lpdA (CBR61_10690), lpdA (CBR61_12300).
4. Succinyl-CoA <=> Succinate. ATP + Succinate + CoA <=> ADP + Orthophosphate + Succinyl-CoA (R00405, EC 6.2.1.5). Catalysed by succinyl-CoA synthetase beta subunit: CBR61_01500.
5. Succinate <=> Fumarate. Quinone + Succinate <=> Hydroquinone + Fumarate (R02164, EC 1.3.5.1). Catalysed by succinate dehydrogenase cytochrome b subunit: sdhC (CBR61_11525); succinate dehydrogenase membrane anchor subunit: sdhD (CBR61_00600), sdhD (CBR61_11520).
6. Fumarate <=> (S)-Malate. (S)-Malate <=> Fumarate + H2O (R01082, EC 4.2.1.2). Catalysed by fumarate hydratase, class II: fumC (CBR61_02150).
7. (S)-Malate <=> Oxaloacetate. (S)-Malate + NAD+ <=> Oxaloacetate + NADH + H+ (R00342, EC 1.1.1.37). Catalysed by malate dehydrogenase: mdh (CBR61_12275).

Gluconeogenesis, oxaloacetate => fructose-6P (module M00003, complete in this genome):
1. Oxaloacetate <=> Phosphoenolpyruvate. ATP + Oxaloacetate <=> ADP + Phosphoenolpyruvate + CO2 (R00341, EC 4.1.1.49). Catalysed by phosphoenolpyruvate carboxykinase (ATP): CBR61_07060.
2. Phosphoenolpyruvate <=> 2-Phospho-D-glycerate. Reaction R00658.
3. 2-Phospho-D-glycerate <=> 3-Phospho-D-glycerate (R01518, EC 5.4.2.11). Catalysed by 2,3-bisphosphoglycerate-dependent phosphoglycerate mutase: gpmA (CBR61_01445).
4. 3-Phospho-D-glycerate <=> 3-Phospho-D-glyceroyl phosphate. ATP + 3-Phospho-D-glycerate <=> ADP + 3-Phospho-D-glyceroyl phosphate (R01512, EC 2.7.2.3). Catalysed by phosphoglycerate kinase: pgk (CBR61_09745).
5. 3-Phospho-D-glyceroyl phosphate <=> D-Glyceraldehyde 3-phosphate. D-Glyceraldehyde 3-phosphate + Orthophosphate + NAD+ <=> 3-Phospho-D-glyceroyl phosphate + NADH + H+ (R01061, EC 1.2.1.12). Catalysed by glyceraldehyde 3-phosphate dehydrogenase (phosphorylating): gap (CBR61_09740).
6. D-Glyceraldehyde 3-phosphate <=> Glycerone phosphate. Reaction R01015.
7. Glycerone phosphate + D-Glyceraldehyde 3-phosphate <=> D-Fructose 1,6-bisphosphate. Reaction R01068.
8. D-Fructose 1,6-bisphosphate <=> D-Fructose 6-phosphate. D-Fructose 1,6-bisphosphate + H2O <=> D-Fructose 6-phosphate + Orthophosphate (R00762, EC 3.1.3.11). Catalysed by fructose-1,6-bisphosphatase II / sedoheptulose-1,7-bisphosphatase: glpX (CBR61_00510).

Leucine biosynthesis, 2-oxoisovalerate => 2-oxoisocaproate (module M00432, complete in this genome):
1. 3-Methyl-2-oxobutanoic acid + Acetyl-CoA <=> alpha-Isopropylmalate. alpha-Isopropylmalate + CoA <=> Acetyl-CoA + 3-Methyl-2-oxobutanoic acid + H2O (R01213, EC 2.3.3.13). Catalysed by 2-isopropylmalate synthase: leuA (CBR61_09970).
2. alpha-Isopropylmalate => (2R,3S)-3-Isopropylmalate. alpha-Isopropylmalate <=> 2-Isopropylmaleate + H2O (R03968, EC 4.2.1.33). Catalysed by 3-isopropylmalate/(R)-2-methylmalate dehydratase large subunit: leuC (CBR61_14710); 3-isopropylmalate/(R)-2-methylmalate dehydratase small subunit: leuD (CBR61_08645), leuD (CBR61_14725). Then: (2R,3S)-3-Isopropylmalate <=> 2-Isopropylmaleate + H2O (R04001, EC 4.2.1.33). Catalysed by 3-isopropylmalate/(R)-2-methylmalate dehydratase large subunit: leuC; 3-isopropylmalate/(R)-2-methylmalate dehydratase small subunit: leuD.
3. (2R,3S)-3-Isopropylmalate <=> 4-Methyl-2-oxopentanoate. (2R,3S)-3-Isopropylmalate + NAD+ <=> (2S)-2-Isopropyl-3-oxosuccinate + NADH + H+ (R04426, EC 1.1.1.85). Catalysed by 3-isopropylmalate dehydrogenase: leuB (CBR61_12570). Then: 4-Methyl-2-oxopentanoate + CO2 <=> (2S)-2-Isopropyl-3-oxosuccinate (R01652). Non-enzymatic.

UDP-MurNAc biosynthesis, Fru-6P => UDP-MurNAc (module M00995, complete in this genome):
1. D-Fructose 6-phosphate <=> D-Glucosamine 6-phosphate. L-Glutamine + D-Fructose 6-phosphate <=> L-Glutamate + D-Glucosamine 6-phosphate (R00768, EC 2.6.1.16). Catalysed by glutamine---fructose-6-phosphate transaminase (isomerizing): glmS (CBR61_07290).
2. D-Glucosamine 6-phosphate <=> alpha-D-Glucosamine 1-phosphate. Reaction R02060.
3. alpha-D-Glucosamine 1-phosphate <=> N-Acetyl-alpha-D-glucosamine 1-phosphate. Acetyl-CoA + alpha-D-Glucosamine 1-phosphate <=> CoA + N-Acetyl-alpha-D-glucosamine 1-phosphate (R05332, EC 2.3.1.157). Catalysed by bifunctional UDP-N-acetylglucosamine pyrophosphorylase / glucosamine-1-phosphate N-acetyltransferase: glmU (CBR61_13435).
4. N-Acetyl-alpha-D-glucosamine 1-phosphate <=> UDP-N-acetyl-alpha-D-glucosamine. UTP + N-Acetyl-alpha-D-glucosamine 1-phosphate <=> Diphosphate + UDP-N-acetyl-alpha-D-glucosamine (R00416, EC 2.7.7.23). Catalysed by bifunctional UDP-N-acetylglucosamine pyrophosphorylase / glucosamine-1-phosphate N-acetyltransferase: glmU.
5. UDP-N-acetyl-alpha-D-glucosamine <=> UDP-N-acetyl-3-(1-carboxyvinyl)-D-glucosamine. Phosphoenolpyruvate + UDP-N-acetyl-alpha-D-glucosamine <=> UDP-N-acetyl-3-(1-carboxyvinyl)-D-glucosamine + Orthophosphate (R00660, EC 2.5.1.7). Catalysed by UDP-N-acetylglucosamine 1-carboxyvinyltransferase: murA (CBR61_02225).
6. UDP-N-acetyl-3-(1-carboxyvinyl)-D-glucosamine <=> UDP-N-acetylmuramate. Reaction R03191 or R03192.

Serine biosynthesis, glycerate-3P => serine (module M00020, complete in this genome):
1. 3-Phospho-D-glycerate <=> 3-Phosphonooxypyruvate. 3-Phospho-D-glycerate + NAD+ <=> 3-Phosphonooxypyruvate + NADH + H+ (R01513, EC 1.1.1.95). Catalysed by D-3-phosphoglycerate dehydrogenase / 2-oxoglutarate reductase: CBR61_06895.
2. 3-Phosphonooxypyruvate <=> O-Phospho-L-serine. O-Phospho-L-serine + 2-Oxoglutarate <=> 3-Phosphonooxypyruvate + L-Glutamate (R04173, EC 2.6.1.52). Catalysed by phosphoserine aminotransferase: CBR61_06890.
3. O-Phospho-L-serine <=> L-Serine. O-Phospho-L-serine + H2O <=> L-Serine + Orthophosphate (R00582, EC 3.1.3.3). Catalysed by phosphoserine phosphatase: serB (CBR61_10015).

Pentose phosphate pathway, non-oxidative phase, fructose-6P => ribose-5P (module M00007, complete in this genome):
1. D-Fructose 6-phosphate + D-Glyceraldehyde 3-phosphate <=> D-Erythrose 4-phosphate + D-Xylulose 5-phosphate (R01067, EC 2.2.1.1). Catalysed by transketolase: tkt (CBR61_09735).
2. D-Erythrose 4-phosphate + D-Fructose 6-phosphate <=> Sedoheptulose 7-phosphate + D-Glyceraldehyde 3-phosphate. Sedoheptulose 7-phosphate + D-Glyceraldehyde 3-phosphate <=> D-Erythrose 4-phosphate + D-Fructose 6-phosphate (R08575, EC 2.2.1.2). Catalysed by transaldolase: fsa (CBR61_13325).
3. Sedoheptulose 7-phosphate + D-Glyceraldehyde 3-phosphate <=> D-Ribose 5-phosphate + D-Xylulose 5-phosphate (R01641, EC 2.2.1.1). Catalysed by transketolase: tkt.
4. D-Xylulose 5-phosphate <=> D-Ribulose 5-phosphate. Reaction R01529.
5. D-Ribulose 5-phosphate <=> D-Ribose 5-phosphate. Reaction R01056.

Arginine biosynthesis, ornithine => arginine (module M00844, complete in this genome):
1. Carbamoyl phosphate + L-Ornithine <=> L-Citrulline. Carbamoyl phosphate + L-Ornithine <=> Orthophosphate + L-Citrulline (R01398, EC 2.1.3.3). Catalysed by ornithine carbamoyltransferase: argF (CBR61_01025).
2. L-Citrulline + L-Aspartate <=> N-(L-Arginino)succinate. ATP + L-Citrulline + L-Aspartate <=> AMP + Diphosphate + N-(L-Arginino)succinate (R01954, EC 6.3.4.5). Catalysed by argininosuccinate synthase: CBR61_12210.
3. N-(L-Arginino)succinate <=> L-Arginine + Fumarate. N-(L-Arginino)succinate <=> Fumarate + L-Arginine (R01086, EC 4.3.2.1). Catalysed by argininosuccinate lyase: argH (CBR61_06940).

Adenine ribonucleotide biosynthesis, IMP => ADP,ATP (module M00049, complete in this genome):
1. IMP <=> N6-(1,2-Dicarboxyethyl)-AMP. GTP + IMP + L-Aspartate <=> GDP + Orthophosphate + N6-(1,2-Dicarboxyethyl)-AMP (R01135, EC 6.3.4.4). Catalysed by adenylosuccinate synthase: CBR61_06910.
2. N6-(1,2-Dicarboxyethyl)-AMP <=> AMP. N6-(1,2-Dicarboxyethyl)-AMP <=> Fumarate + AMP (R01083, EC 4.3.2.2). Catalysed by adenylosuccinate lyase: CBR61_11950.
3. AMP => ADP. Reaction R00127 or R00333.
4. ADP <=> ATP. Reaction R00331.

Entner-Doudoroff pathway, glucose-6P => glyceraldehyde-3P + pyruvate (module M00008, complete in this genome):
1. beta-D-Glucose 6-phosphate <=> D-Glucono-1,5-lactone 6-phosphate. beta-D-Glucose 6-phosphate + NADP+ <=> D-Glucono-1,5-lactone 6-phosphate + NADPH + H+ (R02736, EC 1.1.1.363, 1.1.1.49). Catalysed by glucose-6-phosphate 1-dehydrogenase: zwf (CBR61_05885).
2. D-Glucono-1,5-lactone 6-phosphate <=> 6-Phospho-D-gluconate. Reaction R02035.
3. 6-Phospho-D-gluconate <=> 2-Dehydro-3-deoxy-6-phospho-D-gluconate. Reaction R02036.
4. 2-Dehydro-3-deoxy-6-phospho-D-gluconate <=> D-Glyceraldehyde 3-phosphate + Pyruvate (R05605, EC 4.1.2.14). Catalysed by 2-dehydro-3-deoxyphosphogluconate aldolase / (4S)-4-hydroxy-2-oxoglutarate aldolase: CBR61_05875.

Phosphatidylethanolamine (PE) biosynthesis, PA => PS => PE (module M00093, complete in this genome):
1. Phosphatidate <=> CDP-diacylglycerol. Reaction R01799.
2. CDP-diacylglycerol <=> Phosphatidylserine. CDP-diacylglycerol + L-Serine <=> CMP + Phosphatidylserine (R01800, EC 2.7.8.8). Catalysed by CDP-diacylglycerol---serine O-phosphatidyltransferase: pssA (CBR61_08195).
3. Phosphatidylserine <=> Phosphatidylethanolamine. Phosphatidylserine <=> Phosphatidylethanolamine + CO2 (R02055, EC 4.1.1.65). Catalysed by phosphatidylserine decarboxylase: psd (CBR61_06950).

CAM (Crassulacean acid metabolism), light (module M00169, complete in this genome):
1. (S)-Malate <=> Pyruvate + CO2. (S)-Malate + NADP+ <=> Pyruvate + CO2 + NADPH + H+ (R00216, EC 1.1.1.40). Catalysed by malate dehydrogenase (oxaloacetate-decarboxylating)(NADP+): CBR61_01240.
2. Pyruvate <=> Phosphoenolpyruvate. ATP + Pyruvate + Orthophosphate <=> AMP + Phosphoenolpyruvate + Diphosphate (R00206, EC 2.7.9.1). Catalysed by pyruvate, orthophosphate dikinase: CBR61_10405.

Lipoic acid biosynthesis, plants and bacteria, octanoyl-ACP => dihydrolipoyl-E2/H (module M00881, complete in this genome):
1. Octanoyl-[acp] <=> [Lipoyl-carrier protein E2]-N6-octanoyl-L-lysine. Reaction R12427.
2. [Lipoyl-carrier protein E2]-N6-octanoyl-L-lysine <=> Enzyme N6-(dihydrolipoyl)lysine. [Lipoyl-carrier protein E2]-N6-octanoyl-L-lysine + [Fe-S] cluster scaffold protein carrying a [4Fe-4S]2+ cluster + 2 S-Adenosyl-L-methionine + 2 Reduced [2Fe-2S] ferredoxin + 8 H+ <=> Enzyme N6-(dihydrolipoyl)lysine + [Fe-S] cluster scaffold protein + 2 Hydrogen sulfide + 4 Fe2+ + 2 L-Methionine + 2 5'-Deoxyadenosine + 2 Oxidized [2Fe-2S] ferredoxin (R12423, EC 2.8.1.8). Catalysed by lipoyl synthase: lipA (CBR61_10810).
3. From the substrate of step 1: Octanoyl-[acp] <=> [Glycine cleavage system H]-N6-octanoyl-L-lysine. Reaction R12428.
4. [Glycine cleavage system H]-N6-octanoyl-L-lysine <=> Dihydrolipoylprotein. [Glycine cleavage system H]-N6-octanoyl-L-lysine + [Fe-S] cluster scaffold protein carrying a [4Fe-4S]2+ cluster + 2 S-Adenosyl-L-methionine + 2 Reduced [2Fe-2S] ferredoxin + 8 H+ <=> Dihydrolipoylprotein + [Fe-S] cluster scaffold protein + 2 Hydrogen sulfide + 4 Fe2+ + 2 L-Methionine + 2 5'-Deoxyadenosine + 2 Oxidized [2Fe-2S] ferredoxin (R12424, EC 2.8.1.8). Catalysed by lipoyl synthase: lipA.

Zeaxanthin biosynthesis, lycopene => beta-carotene => zeaxanthin (module M01045, complete in this genome):
1. Lycopene <=> gamma-Carotene (R05341, EC 5.5.1.19). Catalysed by lycopene beta-cyclase: crtY (CBR61_05180).
2. gamma-Carotene <=> beta-Carotene (R03824, EC 5.5.1.19). Catalysed by lycopene beta-cyclase: crtY.
3. beta-Carotene => beta-Cryptoxanthin. Reaction R07558.
4. beta-Cryptoxanthin => Zeaxanthin. Reaction R07559.

Tetrahydrofolate biosynthesis, GTP => THF (module M00126, partly present):
1. GTP <=> Formamidopyrimidine nucleoside triphosphate. GTP + H2O <=> Formamidopyrimidine nucleoside triphosphate (R00428, EC 3.5.4.16). Catalysed by GTP cyclohydrolase IA: folE (CBR61_09455).
2. Formamidopyrimidine nucleoside triphosphate <=> 2,5-Diaminopyrimidine nucleoside triphosphate. Formamidopyrimidine nucleoside triphosphate + H2O <=> 2,5-Diaminopyrimidine nucleoside triphosphate + Formate (R05046, EC 3.5.4.16). Catalysed by GTP cyclohydrolase IA: folE.
3. 2,5-Diaminopyrimidine nucleoside triphosphate <=> 2,5-Diamino-6-(5'-triphosphoryl-3',4'-trihydroxy-2'-oxopentyl)-amino-4-oxopyrimidine (R05048, EC 3.5.4.16). Catalysed by GTP cyclohydrolase IA: folE.
4. 2,5-Diamino-6-(5'-triphosphoryl-3',4'-trihydroxy-2'-oxopentyl)-amino-4-oxopyrimidine <=> 7,8-Dihydroneopterin 3'-triphosphate. 7,8-Dihydroneopterin 3'-triphosphate + H2O <=> 2,5-Diamino-6-(5'-triphosphoryl-3',4'-trihydroxy-2'-oxopentyl)-amino-4-oxopyrimidine (R04639, EC 3.5.4.16). Catalysed by GTP cyclohydrolase IA: folE.
5. 7,8-Dihydroneopterin 3'-triphosphate <=> Dihydroneopterin phosphate. Reaction R04638.
6. Dihydroneopterin phosphate <=> 7,8-Dihydroneopterin. Reaction R04621.
- Alternative to steps 5-6: 7,8-Dihydroneopterin 3'-triphosphate <=> 7,8-Dihydroneopterin. 7,8-Dihydroneopterin 3'-triphosphate + 3 H2O <=> 7,8-Dihydroneopterin + 3 Orthophosphate (R04620, EC 3.1.3.1). Catalysed by alkaline phosphatase: CBR61_03195; alkaline phosphatase D: CBR61_07180.
7. 7,8-Dihydroneopterin <=> 6-(Hydroxymethyl)-7,8-dihydropterin. Reaction R03504.
8. 6-(Hydroxymethyl)-7,8-dihydropterin <=> 6-Hydroxymethyl-7,8-dihydropterin diphosphate. ATP + 6-(Hydroxymethyl)-7,8-dihydropterin <=> AMP + 6-Hydroxymethyl-7,8-dihydropterin diphosphate (R03503, EC 2.7.6.3). Catalysed by 2-amino-4-hydroxy-6-hydroxymethyldihydropteridine diphosphokinase: folK (CBR61_04050).
9. From the product of step 7: 6-(Hydroxymethyl)-7,8-dihydropterin <=> Dihydropteroate. 6-(Hydroxymethyl)-7,8-dihydropterin + 4-Aminobenzoate <=> Dihydropteroate + H2O (R03066, EC 2.5.1.15). Catalysed by dihydropteroate synthase: folP (CBR61_07175).
10. From the product of step 8: 6-Hydroxymethyl-7,8-dihydropterin diphosphate <=> Dihydropteroate. 6-Hydroxymethyl-7,8-dihydropterin diphosphate + 4-Aminobenzoate <=> Diphosphate + Dihydropteroate (R03067, EC 2.5.1.15). Catalysed by dihydropteroate synthase: folP.
11. Dihydropteroate <=> Dihydrofolate. ATP + Dihydropteroate + L-Glutamate <=> ADP + Orthophosphate + Dihydrofolate (R02237, EC 6.3.2.12, 6.3.2.17). Catalysed by dihydrofolate synthase / folylpolyglutamate synthase: CBR61_11995.
12. Dihydrofolate <=> Tetrahydrofolate. Reaction R00936 or R00939.

Pimeloyl-ACP biosynthesis, BioC-BioH pathway, malonyl-ACP => pimeloyl-ACP (module M00572, partly present):
1. Malonyl-[acyl-carrier protein] <=> Malonyl-[acp] methyl ester. Reaction R09543.
2. Malonyl-[acp] methyl ester <=> 3-Ketoglutaryl-[acp] methyl ester. Malonyl-[acp] methyl ester + Malonyl-[acyl-carrier protein] <=> 3-Ketoglutaryl-[acp] methyl ester + CO2 + Acyl-carrier protein (R10115, EC 2.3.1.179). Catalysed by 3-oxoacyl-[acyl-carrier-protein] synthase II: fabF.
3. 3-Ketoglutaryl-[acp] methyl ester <=> 3-Hydroxyglutaryl-[acp] methyl ester. 3-Ketoglutaryl-[acp] methyl ester + NADPH + H+ <=> 3-Hydroxyglutaryl-[acp] methyl ester + NADP+ (R10116, EC 1.1.1.100). Catalysed by 3-oxoacyl-[acyl-carrier protein] reductase: fabG, CBR61_14845.
4. 3-Hydroxyglutaryl-[acp] methyl ester <=> Enoylglutaryl-[acp] methyl ester. 3-Hydroxyglutaryl-[acp] methyl ester <=> Enoylglutaryl-[acp] methyl ester + H2O (R10117, EC 4.2.1.59). Catalysed by 3-hydroxyacyl-[acyl-carrier-protein] dehydratase: fabZ.
5. Enoylglutaryl-[acp] methyl ester <=> Glutaryl-[acp] methyl ester. Reaction R10118.
6. Glutaryl-[acp] methyl ester <=> 3-Ketopimeloyl-[acp] methyl ester. Glutaryl-[acp] methyl ester + Malonyl-[acyl-carrier protein] <=> 3-Ketopimeloyl-[acp] methyl ester + CO2 + Acyl-carrier protein (R10119, EC 2.3.1.179). Catalysed by 3-oxoacyl-[acyl-carrier-protein] synthase II: fabF.
7. 3-Ketopimeloyl-[acp] methyl ester <=> 3-Hydroxypimeloyl-[acp] methyl ester. 3-Ketopimeloyl-[acp] methyl ester + NADPH + H+ <=> 3-Hydroxypimeloyl-[acp] methyl ester + NADP+ (R10120, EC 1.1.1.100). Catalysed by 3-oxoacyl-[acyl-carrier protein] reductase: fabG, CBR61_14845.
8. 3-Hydroxypimeloyl-[acp] methyl ester <=> Enoylpimeloyl-[acp] methyl ester. 3-Hydroxypimeloyl-[acp] methyl ester <=> Enoylpimeloyl-[acp] methyl ester + H2O (R10121, EC 4.2.1.59). Catalysed by 3-hydroxyacyl-[acyl-carrier-protein] dehydratase: fabZ.
9. Enoylpimeloyl-[acp] methyl ester <=> Pimeloyl-[acyl-carrier protein] methyl ester. Reaction R10122.
10. Pimeloyl-[acyl-carrier protein] methyl ester <=> Pimeloyl-[acyl-carrier protein]. Reaction R09725.
